OPyruModel (HelgeMonsson/MasterThesis): Alternate Carbon Metabolism (part 2 of 2)
Organism: Escherichia coli str. K-12 substr. MG1655
232 reactions and 231 genes.
The model file names no subsystems; reactions are grouped by the subsystem or pathway that their identifiers have in BiGG, VMH, KEGG or MetaCyc, so a group may be only a fragment of its pathway.

- Cholate c + Nicotinamide adenine dinucleotide -> 3?,12?-dihydroxy-7-oxo-5?-cholan-24-oate + H+ + Nicotinamide adenine dinucleotide - reduced in the cytosol. 7-?-hydroxysteroid dehydrogenase, encoded by hdhA [b1619].
- Trans-Cinnamate + H+ + Nicotinamide adenine dinucleotide - reduced + O2 -> Cis-3-(3-carboxyethenyl)-3,5-cyclohexadiene-1,2-diol + Nicotinamide adenine dinucleotide in the cytosol. Cinnamate dioxygenase (EC 1.14.12.19), encoded by hcaD [b2542] and hcaE [b2538] and hcaC [b2540] and hcaF [b2539].
- Cis-3-(3-carboxyethenyl)-3,5-cyclohexadiene-1,2-diol + Nicotinamide adenine dinucleotide -> 2,3-dihydroxicinnamic acid + H+ + Nicotinamide adenine dinucleotide - reduced in the cytosol. 2,3-dihydroxycinnamate dehydrogenase (EC 1.3.1.87), encoded by hcaB [b2541].
- Curcumin + H+ + Nicotinamide adenine dinucleotide phosphate - reduced -> Dihydrocurcumin + Nicotinamide adenine dinucleotide phosphate in the cytosol. NADPH-dependent curcumin reductase, encoded by curA [b1449].
- Dihydrocurcumin + H+ + Nicotinamide adenine dinucleotide phosphate - reduced -> Nicotinamide adenine dinucleotide phosphate + Tetrahydrocurcumin in the cytosol. NADPH-dependent dihydrocurcumin reductase, encoded by curA [b1449].
- Cytidine + H2O -> Cytosine + D-Ribose in the cytosol. Cytidine hydrolase (EC 3.2.2.3, 3.2.2.8), encoded by rihB [b2162] or rihA [b0651] or rihC [b0030].
- 2,3-diaminopropionate + H2O -> 2 Ammonium + Pyruvate in the cytosol. 2,3-diaminopropionate amonnia lyase (EC 4.3.1.15), encoded by ygeX [b2871].
- Diacetylchitobiose-6-phosphate + H2O -> Acetate + N-monoacetylchitobiose 6'-phosphate in the cytosol. Chito-oligosaccharide mono-deacetylase, encoded by chbG [b1733].
- H2O + N-monoacetylchitobiose 6'-phosphate -> N-Acetyl-D-glucosamine 6-phosphate + D-Glucosamine in the cytosol. Monoacetylchitobiose-6-phosphate hydrolase, encoded by chbF [b1734].
- 6,7-Dihydropteridine + 3 H+ + Nicotinamide adenine dinucleotide phosphate - reduced -> Nicotinamide adenine dinucleotide phosphate + 5,6,7,8-tetrahydropteridine in the cytosol. Dihydropteridine reductase (EC 1.5.1.34), encoded by nfsB [b0578].
- 6,7-Dihydropteridine + 3 H+ + Nicotinamide adenine dinucleotide - reduced -> Nicotinamide adenine dinucleotide + 5,6,7,8-tetrahydropteridine in the cytosol. Dihydropteridine reductase (NADH) (EC 1.5.1.34), encoded by nfsB [b0578].
- 2,5-diketo-D-gluconate + H+ + Nicotinamide adenine dinucleotide phosphate - reduced -> 2-Dehydro-L-gulonate + Nicotinamide adenine dinucleotide phosphate in the cytosol. 2,5-diketo-D-gluconate reductase, encoded by dkgA [b3012] or dkgB [b0207].
- 2-Dehydro-L-gulonate + H+ + Nicotinamide adenine dinucleotide - reduced -> D-Gluconate + Nicotinamide adenine dinucleotide in the cytosol. 2-Dehydro-L-gulonate reductase to gluconate (NADH), encoded by ghrB [b3553].
- D-Gluconate + Nicotinamide adenine dinucleotide <-> 5-Dehydro-D-gluconate + H+ + Nicotinamide adenine dinucleotide - reduced in the cytosol. 5-keto-D-gluconate 5-reductase, encoded by kduD [b2842] or idnO [b4266].
- 5-Dehydro-D-gluconate + H+ + Nicotinamide adenine dinucleotide phosphate - reduced -> D-Gluconate + Nicotinamide adenine dinucleotide phosphate in the cytosol. 5-dehydro-D-gluconate reductase (EC 1.1.1, 1.1.1.69), encoded by idnO [b4266].
- ATP + D-Gluconate -> 6-Phospho-D-gluconate + ADP + H+ in the cytosol. Gluconokinase (EC 2.7.1.12), encoded by gntK [b3437] or idnK [b4268].
- 6-Phospho-D-gluconate + H2O -> D-Gluconate + Phosphate in the cytosol. Phosphogluconate phosphatase, encoded by yieH [b3715] or yqaB [b2690].
- 5-Dehydro-D-gluconate + H+ + Nicotinamide adenine dinucleotide - reduced <-> L-Idonate + Nicotinamide adenine dinucleotide in the cytosol. L-idonate 5-dehydrogenase (EC 1.1.1.264, 1.1.1.366), encoded by idnD [b4267].
- 5-Dehydro-D-gluconate + H+ + Nicotinamide adenine dinucleotide phosphate - reduced -> L-Idonate + Nicotinamide adenine dinucleotide phosphate in the cytosol. L-indonate 5-dehydrogenase (NADP) (EC 1.1.1.264), encoded by idnD [b4267].
- 2-Dehydro-L-gulonate + H+ + Nicotinamide adenine dinucleotide phosphate - reduced -> D-Gluconate + Nicotinamide adenine dinucleotide phosphate in the cytosol. 2-Dehydro-L-gulonate reductase to gluconate (NADPH), encoded by ghrB [b3553].
- 2-Dehydro-L-gulonate + H+ + Nicotinamide adenine dinucleotide - reduced -> L-Idonate + Nicotinamide adenine dinucleotide in the cytosol. 2-dehydro-L-gulonate reductase (NADH), encoded by ghrB [b3553].
- 2-Dehydro-L-gulonate + H+ + Nicotinamide adenine dinucleotide phosphate - reduced -> L-Idonate + Nicotinamide adenine dinucleotide phosphate in the cytosol. 2-dehydro-L-gulonate reductase (NADPH), encoded by ghrB [b3553].
- 2,5-diketo-D-gluconate + H+ + Nicotinamide adenine dinucleotide - reduced -> 5-Dehydro-D-gluconate + Nicotinamide adenine dinucleotide in the cytosol. 2,5-diketo-D-gluconate reductase (NADH), encoded by ghrB [b3553].
- 2,5-diketo-D-gluconate + H+ + Nicotinamide adenine dinucleotide phosphate - reduced -> 5-Dehydro-D-gluconate + Nicotinamide adenine dinucleotide phosphate in the cytosol. 2,5-diketo-D-gluconate reductase (NADPH) (EC 1.1.1, 1.1.1.215), encoded by ghrB [b3553].
- 2,3-Dioxo-L-gulonate + H+ + Nicotinamide adenine dinucleotide - reduced -> 3-Dehydro-L-gulonate + Nicotinamide adenine dinucleotide in the cytosol. 2,3 dioxo-L-gulonate reductase (EC 1.1.1.130), encoded by yiaK [b3575].
- 3-Dehydro-L-gulonate + ATP -> 3-keto-L-gulonate-6-phosphate + ADP + H+ in the cytosol. 3-keto-L-gulonate kinase (EC 2.7.1.53), encoded by lyxK [b3580].
- D-tartrate -> H2O + Oxaloacetate in the cytosol. D(-)-tartrate dehydratase (EC 4.2.1.81), encoded by fumB [b4122].
- D-Xylonate <-> 2-dehydro-3-deoxy-D-arabinonate + H2O in the cytosol. D-xylonate dehydratase, encoded by yagF [b0269] or yjhG [b4297].
- D-Erythrose 4-phosphate + H2O -> D-erythrose + Phosphate in the cytosol. Erythrose-4-phosphate phosphatase, encoded by ybiV [b0822] or hxpA [b2293] or yqaB [b2690] or yigL [b3826] or hxpB [b1727].
- D-Fructose 1-phosphate + H2O -> D-Fructose + Phosphate in the cytosol. D-fructose 1-phosphate phosphatase, encoded by yqaB [b2690] or hxpA [b2293] or ybiV [b0822] or yidA [b3697].
- L-Fucose <-> L-fuculose in the cytosol. L-fucose isomerase (EC 5.3.1.3), encoded by fucI [b2802].
- ATP + L-fuculose -> ADP + L-Fuculose 1-phosphate + H+ in the cytosol. L-fuculokinase (EC 2.7.1.51), encoded by fucK [b2803].
- ATP + D-Fructose 1-phosphate -> ADP + D-Fructose 1,6-bisphosphate + H+ in the cytosol. Fructose-1-phosphate kinase (EC 2.7.1.56), encoded by fruK [b2168].
- Psicoselysine <-> Fructoselysine in the cytosol. Fructoselysine 3-epimerase, encoded by frlC [b4474].
- ATP + Fructoselysine -> ADP + Fructoselysine Phosphate + H+ in the cytosol. Fructoselysine Kinase, encoded by frlD [b3374].
- Glycerol 2-phosphate + H2O -> Glycerol + Phosphate in the cytosol. Glycerol-2-phosphate phosphatase (EC 3.1.3.19), encoded by suhB [b2533].
- Glycerol 2-phosphate + H2O -> Glycerol + Phosphate in the periplasm. Glycerol 2-phosphate phosphatase (periplasmic) (EC 3.1.3.19), encoded by aphA [b4055] or phoA [b0383].
- D-Galactarate -> 5-Dehydro-4-deoxy-D-glucarate + H2O in the cytosol. Galactarate dehydratase (EC 4.2.1.42), encoded by garD [b3128].
- 5-Dehydro-4-deoxy-D-glucarate -> 2-Hydroxy-3-oxopropanoate + Pyruvate in the cytosol. 5-dehydro-4-deoxyglucarate aldolase (EC 4.1.2.20), encoded by garL [b3126].
- Hydroxypyruvate <-> 2-Hydroxy-3-oxopropanoate in the cytosol. Hydroxypyruvate isomerase (EC 5.3.1.22), encoded by hyi [b0508].
- 2-Hydroxy-3-oxopropanoate + H+ + Nicotinamide adenine dinucleotide - reduced <-> (R)-Glycerate + Nicotinamide adenine dinucleotide in the cytosol. Tartronate semialdehyde reductase (EC 1.1.1, 1.1.1.60), encoded by glxR [b0509] or garR [b3125].
- L-Galactonate + Nicotinamide adenine dinucleotide -> H+ + Nicotinamide adenine dinucleotide - reduced + D-Tagaturonate in the cytosol. L-galactonate oxidoreductase (EC 1.1.1.), encoded by lgoD [b4358].
- D-Galacturonate <-> D-Tagaturonate in the cytosol. Glucuronate isomerase (D-galacturonate) (EC 5.3.1.12), encoded by uxaC [b3092].
- D-Altronate + Nicotinamide adenine dinucleotide <-> H+ + Nicotinamide adenine dinucleotide - reduced + D-Tagaturonate in the cytosol. Tagaturonate reductase (EC 1.1.1.58), encoded by uxaB [b1521].
- D-Galactonate -> 2-Dehydro-3-deoxy-D-galactonate + H2O in the cytosol. Galactonate dehydratase (EC 4.2.1.140, 4.2.1.6), encoded by dgoD [b4478].
- 2-Dehydro-3-deoxy-D-galactonate + ATP -> 2-Dehydro-3-deoxy-D-galactonate 6-phosphate + ADP + H+ in the cytosol. 2-dehydro-3-deoxygalactonokinase (EC 2.7.1.178, 2.7.1.58), encoded by dgoK [b3693].
- Beta D-Galactose -> D-Galactose in the periplasm. Aldose-1-epimerase (EC 5.1.3.3), encoded by galM [b0756].
- H2O + Melibiose -> D-Galactose + D-Glucose in the cytosol. A-galactosidase (melibiose) (EC 3.2.1.22), encoded by melA [b4119].
- ATP + D-Galactose <-> ADP + Alpha-D-Galactose 1-phosphate + H+ in the cytosol. Galactokinase (EC 2.7.1.6), encoded by galK [b0757].
- D-Glucarate -> 5-Dehydro-4-deoxy-D-glucarate + H2O in the cytosol. Glucarate dehydratase (EC 4.2.1.40), encoded by gudX [b2788] or gudD [b2787].
- Galactitol 1-phosphate + Nicotinamide adenine dinucleotide <-> H+ + Nicotinamide adenine dinucleotide - reduced + D-Tagatose 6-phosphate in the cytosol. Galactitol-1-phosphate dehydrogenase (EC 1.1.1.251, 1.1.1.), encoded by gatD [b2091].
- ATP + D-Tagatose 6-phosphate -> ADP + H+ + D-Tagatose 1,6-biphosphate in the cytosol. Phosphofructokinase (EC 2.7.1.11, 2.7.1.144, 2.7.1.56), encoded by pfkA [b3916].
- 3,4-dihydroxyphenylacetyl-CoA + H2O -> 3-4-Dihydroxyphenylacetate + Coenzyme A + H+ in the cytosol. Hydroxyphenylacetyl-CoA thioesterase, encoded by paaI [b1396].
- 3-Phosphohydroxypyruvate + H2O -> Hydroxypyruvate + Phosphate in the cytosol. 3-phosphohydroxypyruvate phosphatase, encoded by nudL [b1813].
- H+ + Hydroxypyruvate + Nicotinamide adenine dinucleotide - reduced -> (R)-Glycerate + Nicotinamide adenine dinucleotide in the cytosol. Hydroxypyruvate reductase (NADH) (EC 1.1.1.26, 1.1.1.29, 1.1.1.81), encoded by ghrA [b1033] or ghrB [b3553].
- H+ + Hydroxypyruvate + Nicotinamide adenine dinucleotide phosphate - reduced -> (R)-Glycerate + Nicotinamide adenine dinucleotide phosphate in the cytosol. Hydroxypyruvate reductase (NADPH) (EC 1.1.1, 1.1.1.79, 1.1.1.81), encoded by ghrA [b1033] or ghrB [b3553].
- Myo-Inositol + O2 <-> D-Glucuronate + H2O + H+ in the cytosol. Myo-Inositol:oxygen oxidoreductase (EC 1.13.99.1), encoded by yhiJ [b3488].
- D-Glucuronate <-> D-Fructuronate in the cytosol. Glucuronate isomerase (D-glucuronate) (EC 5.3.1.12), encoded by uxaC [b3092].
- D-Mannonate + Nicotinamide adenine dinucleotide <-> D-Fructuronate + H+ + Nicotinamide adenine dinucleotide - reduced in the cytosol. Mannonate oxidoreductase (EC 1.1.1.57), encoded by uxuB [b4323].
- H2O + Lactose -> D-Galactose + D-Glucose in the cytosol. B-galactosidase (EC 3.2.1.108, 3.2.1.23), encoded by lacZ [b0344].
- H2O + Lactose -> D-Galactose + D-Glucose in the periplasm. B-galactosidase (EC 3.2.1.108, 3.2.1.23), encoded by bglX [b2132].
- L-Lyxose -> L-Xylulose in the cytosol. Lyxose isomerase (EC 5.3.1.-), encoded by rhaA [b3903].
- ATP + L-Xylulose -> ADP + H+ + L-Xylulose 5-phosphate in the cytosol. L-xylulokinase (EC 2.7.1.53), encoded by araB [b0063] or lyxK [b3580].
- D-Malate + Nicotinamide adenine dinucleotide -> CO2 + Nicotinamide adenine dinucleotide - reduced + Pyruvate in the cytosol. Malate decarboxylating oxidoreductase (decarboxylating) (EC 1.1.1.83), encoded by dmlA [b1800].
- H2O + 2(alpha-D-Mannosyl-6-phosphate)-D-glycerate -> (R)-Glycerate + D-Mannose 6-phosphate in the cytosol. 2-O-alpha-mannosyl-6-phosphate-D-glycerate hydrolase (EC 3.2.1.170), encoded by mngB [b0732].
- H2O + D-Mannose 6-phosphate -> D-Mannose + Phosphate in the cytosol. Mannose 6-phosphate phosphatase, encoded by ybiV [b0822] or hxpB [b1727] or yidA [b3697] or yigL [b3826].
- ATP + D-Mannose -> ADP + H+ + D-Mannose 6-phosphate in the cytosol. Hexokinase (D-mannose:ATP) (EC 2.7.1.1, 2.7.1.7), no gene assigned.
- D-Mannose 1-phosphate <-> D-Mannose 6-phosphate in the cytosol. Phosphomannomutase (EC 5.4.2.8), encoded by cpsG [b2048].
- H2O + 1-O-methyl-Beta-D-glucuronate -> D-Glucuronate + Methanol in the cytosol. 1-O-Methyl-Beta-D-glucuronidase, encoded by uidA [b1617].
- D-Mannonate -> 2-Dehydro-3-deoxy-D-gluconate + H2O in the cytosol. D-mannonate hydrolyase (EC 4.2.1.8), encoded by uxuA [b4322].
- 2-Oxobutanoate + Coenzyme A -> Formate + Propanoyl-CoA in the cytosol. 2-Oxobutanoate formate lyase (EC 2.3.1, 2.3.1.54), encoded by (pflA [b0902] and pflB [b0903] and grcA [b2579]) or (pflA [b0902] and pflB [b0903]) or (pflA [b0902] and tdcE [b3114]).
- Formyl-CoA(4-) + Oxalate <-> Formate + Oxalyl-CoA in the cytosol. Formyl-CoA Transferase (EC 2.8.3.16), encoded by frc [b2374].
- H+ + Oxalyl-CoA -> CO2 + Formyl-CoA(4-) in the cytosol. Oxalyl-CoA decarboxylase (EC 4.1.1.8), encoded by oxc [b2373].
- 2-Phosphoglycolate + H2O -> Glycolate + Phosphate in the cytosol. Phosphoglycolate phosphatase (EC 3.1.3.18), encoded by gph [b3385].
- Glycolate + Ubiquinone-8 -> Glyoxylate + Ubiquinol-8 in the cytosol. Glycolate oxidase, encoded by glcD [b2979] and glcE [b4468] and glcF [b4467].
- Glycolate + Menaquinone 8 -> Glyoxylate + Menaquinol 8 in the cytosol. Glycolate oxidase, encoded by glcD [b2979] and glcE [b4468] and glcF [b4467].
- 2-Demethylmenaquinone 8 + Glycolate -> 2-Demethylmenaquinol 8 + Glyoxylate in the cytosol. Glycolate oxidase, encoded by glcD [b2979] and glcE [b4468] and glcF [b4467].
- Phenylhydantoin + H2O -> Phenylureidoacetic acid in the cytosol. Phenylhydantoinase, encoded by hyuA [b2873].
- 6 H2O + Myo-Inositol hexakisphosphate -> Myo-Inositol + 6 Phosphate in the periplasm. Phytase (periplasm), encoded by appA [b0980].
- H+ + D-Lactaldehyde + Nicotinamide adenine dinucleotide phosphate - reduced -> (R)-Propane-1,2-diol + Nicotinamide adenine dinucleotide phosphate in the cytosol. Propane-1,2-diol:NADP+ 1-oxidoreductase (EC 1.1.1), encoded by yahK [b0325].
- 2-Deoxy-D-ribose 1-phosphate <-> 2-Deoxy-D-ribose 5-phosphate in the cytosol. Phosphopentomutase 2 (deoxyribose) (EC 5.4.2.7), encoded by deoB [b4383].
- 2-Deoxy-D-ribose 5-phosphate -> Acetaldehyde + Glyceraldehyde 3-phosphate in the cytosol. Deoxyribose-phosphate aldolase (EC 4.1.2.4), encoded by deoC [b4381].
- H+ + Nicotinamide adenine dinucleotide - reduced + O2 + Phenylpropanoate -> Cis-3-(3-carboxyethyl)-3,5-cyclohexadiene-1,2-diol + Nicotinamide adenine dinucleotide in the cytosol. Phenylpropanoate Dioxygenase (EC 1.14.12.19), encoded by hcaD [b2542] and hcaE [b2538] and hcaC [b2540] and hcaF [b2539].
- Cis-3-(3-carboxyethyl)-3,5-cyclohexadiene-1,2-diol + Nicotinamide adenine dinucleotide -> 3-(2,3-Dihydroxyphenyl)propanoate + H+ + Nicotinamide adenine dinucleotide - reduced in the cytosol. 2,3-dihydroxyphenylpropionate dehydrogenase (EC 1.3.1.87), encoded by hcaB [b2541].
- ATP + Alpha-D-Ribose 1-phosphate -> ADP + H+ + D-Ribose 1,5-bisphosphate in the cytosol. Ribose 1-phosphokinase, no gene assigned.
- H2O + Alpha-D-Ribose 5-phosphate -> Phosphate + D-Ribose in the periplasm. Ribose 5-phosphate phosphatase, encoded by aphA [b4055] or phoA [b0383].
- L-rhamnonate <-> H2O + 2-dehydro-3-deoxy-L-rhamnonate in the cytosol. L-rhamnonate dehydratase, encoded by rhmD [b2247].
- L-Rhamnose <-> L-Rhamnulose in the cytosol. L-rhamnose isomerase (EC 5.3.1.14), encoded by rhaA [b3903].
- ATP + L-Rhamnulose -> ADP + H+ + L-Rhamnulose 1-phosphate in the cytosol. Rhamnulokinase (EC 2.7.1.5), encoded by rhaB [b3904].
- H2O + D-Ribulose 5-phosphate -> Phosphate + D-Ribulose in the cytosol. Ribulose-5-Phosphate Phosphatase, encoded by hxpA [b2293].
- H2O + 1-(?-D-sulfoquinovosyl)glycerol -> Glycerol + Sulphoquinovose in the cytosol. Sulfoquinovosidase, encoded by yihQ [b3878].
- Sulphoquinovose -> 6-deoxy-6-sulphofructose in the cytosol. Sulfoquinovose isomerase, encoded by yihS [b3880].
- ATP + 6-deoxy-6-sulphofructose -> ADP + H+ + 6-deoxy-6-sulphofructose 1-phosphate in the cytosol. 6-deoxy-6-sulfofructose kinase, encoded by yihV [b3883].
- 6-deoxy-6-sulphofructose 1-phosphate -> Dihydroxyacetone phosphate + Sulpholactaldehyde in the cytosol. 6-deoxy-6-sulfofructose-1-phosphate aldolase, encoded by yihT [b3881].
- H+ + Nicotinamide adenine dinucleotide - reduced + Sulpholactaldehyde -> 2,3-Dihydroxypropane-1-sulfonate + Nicotinamide adenine dinucleotide in the cytosol. 3-sulfolactaldehyde reductase, encoded by yihU [b3882].
- L-tartrate -> H2O + Oxaloacetate in the cytosol. L(+)-tartrate dehydratase (EC 4.2.1.32), encoded by ttdB [b3062] and ttdA [b3061].
- 2-Oxoglutarate + O2 + Taurine -> Aminoacetaldehyde + CO2 + H+ + Sulfite + Succinate in the cytosol. Taurine dioxygenase (EC 1.14.11.17), encoded by tauD [b0368].
- H2O + Trehalose -> 2 D-Glucose in the periplasm. Alpha,alpha-trehalase (periplasm) (EC 3.2.1.28), encoded by treA [b1197].
- H2O + UDP-N-acetyl-D-galactosamine -> N-Acetyl-D-galactosamine 1-phosphate + 2 H+ + UMP in the periplasm. UDP-N-acetyl-D-galactosamine pyrophosphohydrolase (periplasm) (EC 3.6.1.45), encoded by ushA [b0480].
- N-Acetyl-D-galactosamine 1-phosphate + H2O -> N-Acetyl-D-galactosamine + Phosphate in the periplasm. N-acetyl-D-galactosamine 1-phosphatase (periplasm) (EC 3.1.3.10), no gene assigned.
- H2O + UDP-N-acetyl-D-glucosamine -> N-Acetyl-D-glucosamine 1-phosphate + 2 H+ + UMP in the periplasm. UDP-N-acetyl-D-glucosamine pyrophosphohydrolase (periplasm) (EC 3.6.1.45), encoded by ushA [b0480].
- N-Acetyl-D-glucosamine 1-phosphate + H2O -> N-Acetyl-D-glucosamine + Phosphate in the periplasm. N-acetyl-D-glucosamine 1-phosphatase (periplasm) (EC 3.1.3.10), no gene assigned.
- H2O + UDPgalactose -> Alpha-D-Galactose 1-phosphate + 2 H+ + UMP in the periplasm. UDPgalactose pyrophosphohydrolase (EC 3.6.1.45), encoded by ushA [b0480].
- Alpha-D-Galactose 1-phosphate + H2O -> D-Galactose + Phosphate in the periplasm. D-galactose 1-phosphatase (EC 3.1.3.94), encoded by agp [b1002].
- H2O + UDPglucose -> D-Glucose 1-phosphate + 2 H+ + UMP in the periplasm. UDPglucose pyrophosphohydrolase (EC 3.6.1.45, 3.6.1.8, 3.6.1.9), encoded by ushA [b0480].
- H2O + UDP-D-glucuronate -> D-Glucuronate 1-phosphate + 2 H+ + UMP in the periplasm. UDP-D-glucuronate pyrophosphohydrolase (periplasm), encoded by ushA [b0480].
- D-Glucuronate 1-phosphate + H2O -> D-Glucuronate + Phosphate in the periplasm. Glucuronate 1-phosphate phosphatase (periplasm), no gene assigned.
- Nicotinamide adenine dinucleotide + (-)-Ureidoglycolate -> H+ + Nicotinamide adenine dinucleotide - reduced + Oxalureate in the cytosol. Ureidoglycolate dehydrogenase (EC 1.1.1.154, 1.1.1.350), encoded by allD [b0517].
- H2O + Uridine -> D-Ribose + Uracil in the cytosol. Uridine hydrolase (EC 3.2.2.3), encoded by rihB [b2162] or rihA [b0651] or rihC [b0030].
- D-Xylose <-> D-Xylulose in the cytosol. Xylose isomerase (EC 5.3.1.5), encoded by xylA [b3565].
- ATP + D-Xylulose -> ADP + H+ + D-Xylulose 5-phosphate in the cytosol. Xylulokinase (EC 2.7.1.17), encoded by araB [b0063] or xylB [b3564].
- Gamma-glutamyl-gamma-butyraldehyde + H2O + Nicotinamide adenine dinucleotide phosphate <-> Gamma-glutamyl-gamma aminobutyric acid + 2 H+ + Nicotinamide adenine dinucleotide phosphate - reduced in the cytosol. Gamma-glutamyl-gamma aminobutyric acid dehydrogenase (EC 1.2.1.-), encoded by puuC [b1300].
- Gamma-glutamyl-gamma aminobutyric acid + H2O -> 4-Aminobutanoate + L-Glutamate in the cytosol. Gamma-glutamyl-gamma-aminobutyric acid hydrolase (EC 3.5.1.94), encoded by puuD [b1298].
- ATP + L-Glutamate + Putrescine -> ADP + Gamma-glutamyl-putrescine + H+ + Phosphate in the cytosol. Gamma glutamyl putrescine synthase (EC 6.3.1.11), encoded by puuA [b1297].
- Gamma-glutamyl-putrescine + H2O + O2 -> Gamma-glutamyl-gamma-butyraldehyde + Hydrogen peroxide + Ammonium in the cytosol. Gamma glutamyl putrescine oxidase, encoded by puuB [b1301].